Pathway: Propanoate metabolism - Achromobacter sp. PD1
KEGG pathway acpd00640
Organism: Achromobacter sp. PD1 (Prokaryotes > Bacteria > Betaproteobacteria > Achromobacter)
Projected from a reference pathway through KEGG orthologs, so not all of it need apply to this organism.
Only part of this genome's gene assignments is listed here.
Class: Metabolism > Carbohydrate metabolism

## Methylcitrate cycle (module M00982, complete in this genome)
(1) Oxaloacetate + Propanoyl-CoA <=> 2-Methylcitrate. 2-Methylcitrate + CoA <=> Propanoyl-CoA + Oxaloacetate + H2O (R00931, EC 2.3.3.5). Catalysed by 2-methylcitrate synthase: prpC (ACM1PE_03905).
(2) 2-Methylcitrate => 2-Methyl-trans-aconitate. 2-Methylcitrate <=> 2-Methyl-trans-aconitate + H2O (R11263, EC 4.2.1.117). Catalysed by 2-methylcitrate dehydratase (2-methyl-trans-aconitate forming): acnD (ACM1PE_24420).
(3) 2-Methyl-trans-aconitate <=> (Z)-But-2-ene-1,2,3-tricarboxylate (R11264, EC 5.3.3.-). Catalysed by 2-methylaconitate isomerase: prpF (ACM1PE_24425).
(4) (Z)-But-2-ene-1,2,3-tricarboxylate <=> (2S,3R)-3-Hydroxybutane-1,2,3-tricarboxylate. (2S,3R)-3-Hydroxybutane-1,2,3-tricarboxylate <=> (Z)-But-2-ene-1,2,3-tricarboxylate + H2O (R04425, EC 4.2.1.99). Catalysed by aconitate hydratase 2 / 2-methylisocitrate dehydratase: acnB (ACM1PE_17910); aconitate hydratase A / 2-methylisocitrate dehydratase: acnA (ACM1PE_17985).
(5) (2S,3R)-3-Hydroxybutane-1,2,3-tricarboxylate <=> Succinate. (2S,3R)-3-Hydroxybutane-1,2,3-tricarboxylate <=> Pyruvate + Succinate (R00409, EC 4.1.3.30). Catalysed by isocitrate/methylisocitrate lyase: aceA (ACM1PE_17670); methylisocitrate lyase: prpB (ACM1PE_03910).
(6) Succinate => Fumarate. Quinone + Succinate <=> Hydroquinone + Fumarate (R02164, EC 1.3.5.1). Catalysed by succinate dehydrogenase flavoprotein subunit: sdhA (ACM1PE_03935); succinate dehydrogenase membrane anchor subunit: sdhD (ACM1PE_03930).
(7) Fumarate => (S)-Malate. (S)-Malate <=> Fumarate + H2O (R01082, EC 4.2.1.2). Catalysed by fumarate hydratase, class II: fumC (ACM1PE_00900).
(8) (S)-Malate => Oxaloacetate. Reaction R00342 or R00361.

## Further reactions
Propenoyl-CoA <=> 3-Hydroxypropionyl-CoA. 3-Hydroxypropionyl-CoA <=> Propenoyl-CoA + H2O (R03045, EC 4.2.1.17). Catalysed by enoyl-CoA hydratase: ACM1PE_27100.
Acetyl-CoA => Malonyl-CoA. ATP + Acetyl-CoA + HCO3- <=> ADP + Orthophosphate + Malonyl-CoA (R00742, EC 6.4.1.2). Catalysed by acetyl-CoA carboxylase, biotin carboxylase subunit: accC (ACM1PE_32320); acetyl-CoA carboxylase carboxyl transferase subunit beta: accD (ACM1PE_03430); acetyl-CoA carboxylase biotin carboxyl carrier protein: accB (ACM1PE_32315).
Succinate <=> Succinyl-CoA. ATP + Succinate + CoA <=> ADP + Orthophosphate + Succinyl-CoA (R00405, EC 6.2.1.5). Catalysed by succinyl-CoA synthetase alpha subunit: sucD (ACM1PE_05155); succinyl-CoA synthetase beta subunit: sucC (ACM1PE_05150).

## Modules complete in this genome
Methylcitrate cycle (M00982)
